Model Exported from COBRA Toolbox (ashi198/GSMM_internship): Arginine biosynthesis
Organism: an organism or community that the file does not name
27 reactions and 33 genes.

1. ATP:carbamate phosphotransferase
   ATP + Ammonia + HCO3- ⇌ H2O + ADP + Carbamoyl phosphate  (unknownCompartment1)
   Genes: WP_017108588.1 or WP_102336696.1
   Note: Included by getKEGGModelForOrganism (using HMMs)

2. Carbamoyl-phosphate:L-ornithine carbamoyltransferase
   L-Ornithine + Carbamoyl phosphate ⇌ Orthophosphate + L-Citrulline  (unknownCompartment1)
   Genes: WP_004729719.1 or WP_099165093.1
   Note: Included by getKEGGModelForOrganism (using HMMs)

3. L-Arginine iminohydrolase
   H2O + L-Arginine ⇌ Ammonia + L-Citrulline  (unknownCompartment1)
   Genes: WP_017104611.1 or WP_102257866.1
   Note: Included by getKEGGModelForOrganism (using HMMs)

4. L-Citrulline:L-aspartate ligase (AMP-forming)
   ATP + L-Aspartate + L-Citrulline ⇌ Diphosphate + AMP + N-(L-Arginino)succinate  (unknownCompartment1)
   Genes: WP_009848894.1
   Note: Included by getKEGGModelForOrganism (using HMMs)

5. 2-(Nomega-L-arginino)succinate arginine-lyase (fumarate-forming)
   N-(L-Arginino)succinate ⇌ L-Arginine + Fumarate  (unknownCompartment1)
   Genes: WP_017086009.1
   Note: Included by getKEGGModelForOrganism (using HMMs)

6. L-Arginine amidinohydrolase
   H2O + L-Arginine ⇌ L-Ornithine + Urea  (unknownCompartment1)
   Genes: WP_099165449.1
   Note: Included by getKEGGModelForOrganism (using HMMs)

7. N2-Acetyl-L-ornithine amidohydrolase
   H2O + N-Acetylornithine ⇌ Acetate + L-Ornithine  (unknownCompartment1)
   Genes: WP_102296366.1
   Note: Included by getKEGGModelForOrganism (using HMMs)

8. N-acetyl-L-citrulline amidohydrolase
   H2O + N-Acetyl-L-citrulline ⇌ Acetate + L-Citrulline  (unknownCompartment1)
   Genes: WP_102296366.1
   Note: Included by getKEGGModelForOrganism (using HMMs)

9. LysW-L-ornithine amidohydrolase
   H2O + LysW-L-ornithine ⇌ L-Ornithine + alpha-Aminoadipate carrier protein LysW  (unknownCompartment1)
   Genes: WP_102297128.1
   Note: Included by getKEGGModelForOrganism (using HMMs)

10. LysW:L-glutamate ligase (ADP-forming)
   ATP + L-Glutamate + alpha-Aminoadipate carrier protein LysW ⇌ ADP + Orthophosphate + LysW-L-glutamate  (unknownCompartment1)
   Genes: WP_012601042.1
   Note: Included by getKEGGModelForOrganism (using HMMs)

11. ATP:LysW-L-glutamate 5-phosphotransferase
   ATP + LysW-L-glutamate ⇌ ADP + LysW-L-glutamyl 5-phosphate  (unknownCompartment1)
   Genes: WP_065104133.1
   Note: Included by getKEGGModelForOrganism (using HMMs)

12. LysW-L-glutamate-5-semialdehyde:NADP+ 5-oxidoreductase (phosphorylating)
   NADPH + H+ + LysW-L-glutamyl 5-phosphate ⇌ NADP+ + Orthophosphate + LysW-L-glutamate 5-semialdehyde  (unknownCompartment1)
   Genes: WP_017099991.1
   Note: Included by getKEGGModelForOrganism (using HMMs)

13. LysW-L-ornithine:2-oxoglutarate 5-aminotransferase
   L-Glutamate + LysW-L-glutamate 5-semialdehyde ⇌ 2-Oxoglutarate + LysW-L-ornithine  (unknownCompartment1)
   Genes: WP_012604934.1
   Note: Included by getKEGGModelForOrganism (using HMMs)

14. L-glutamate:NAD+ oxidoreductase (deaminating)
   H2O + NAD+ + L-Glutamate ⇌ NADH + Ammonia + 2-Oxoglutarate + H+  (unknownCompartment1)
   Genes: WP_102299725.1
   Note: Included by getKEGGModelForOrganism (using HMMs)

15. L-glutamate:NADP+ oxidoreductase (deaminating)
   H2O + NADP+ + L-Glutamate ⇌ NADPH + Ammonia + 2-Oxoglutarate + H+  (unknownCompartment1)
   Genes: WP_009848402.1 or WP_017109264.1 or WP_102296581.1 or WP_102296583.1
   Note: Included by getKEGGModelForOrganism (using HMMs)

16. L-Alanine:2-oxoglutarate aminotransferase
   2-Oxoglutarate + L-Alanine ⇌ Pyruvate + L-Glutamate  (unknownCompartment1)
   Genes: WP_017110067.1
   Note: Included by getKEGGModelForOrganism (using HMMs)

17. L-Glutamate:ammonia ligase (ADP-forming)
   ATP + Ammonia + L-Glutamate ⇌ ADP + Orthophosphate + L-Glutamine  (unknownCompartment1)
   Genes: WP_017107904.1
   Note: Included by getKEGGModelForOrganism (using HMMs)

18. L-glutamine amidohydrolase
   H2O + L-Glutamine ⇌ Ammonia + L-Glutamate  (unknownCompartment1)
   Genes: WP_102299497.1 or WP_004734974.1 or WP_076670695.1
   Note: Included by getKEGGModelForOrganism (using HMMs)

19. acetyl-CoA:L-glutamate N-acetyltransferase
   Acetyl-CoA + L-Glutamate ⇌ CoA + N-Acetyl-L-glutamate  (unknownCompartment1)
   Genes: WP_017086009.1
   Note: Included by getKEGGModelForOrganism (using HMMs)

20. ATP:N-acetyl-L-glutamate 5-phosphotransferase
   ATP + N-Acetyl-L-glutamate ⇌ ADP + N-Acetyl-L-glutamate 5-phosphate  (unknownCompartment1)
   Genes: WP_065104133.1
   Note: Included by getKEGGModelForOrganism (using HMMs)

21. N-acetyl-L-glutamate-5-semialdehyde:NADP+ 5-oxidoreductase (phosphrylating)
   NADP+ + Orthophosphate + N-Acetyl-L-glutamate 5-semialdehyde ⇌ NADPH + H+ + N-Acetyl-L-glutamate 5-phosphate  (unknownCompartment1)
   Genes: WP_017099991.1
   Note: Included by getKEGGModelForOrganism (using HMMs)

22. L-Aspartate:2-oxoglutarate aminotransferase
   2-Oxoglutarate + L-Aspartate ⇌ L-Glutamate + Oxaloacetate  (unknownCompartment1)
   Genes: WP_017110067.1 or WP_017108210.1 or WP_065105784.1
   Note: Included by getKEGGModelForOrganism (using HMMs)

23. N2-Acetyl-L-ornithine:2-oxoglutarate aminotransferase
   2-Oxoglutarate + N-Acetylornithine ⇌ L-Glutamate + N-Acetyl-L-glutamate 5-semialdehyde  (unknownCompartment1)
   Genes: WP_012604934.1
   Note: Included by getKEGGModelForOrganism (using HMMs)

24. Urea amidohydrolase
   H2O + Urea ⇌ CO2 + 2 Ammonia  (unknownCompartment1)
   Genes: WP_065113454.1 or WP_102297445.1 or WP_004735119.1
   Note: Included by getKEGGModelForOrganism (using HMMs)

25. Urea:carbon-dioxide ligase (ADP-forming)
   ATP + Urea + HCO3- ⇌ ADP + Orthophosphate + Urea-1-carboxylate  (unknownCompartment1)
   Genes: WP_017104594.1
   Note: Included by getKEGGModelForOrganism (using HMMs)

26. urea-1-carboxylate amidohydrolase
   H2O + Urea-1-carboxylate ⇌ 2 CO2 + 2 Ammonia  (unknownCompartment1)
   Genes: WP_102296710.1
   Note: Included by getKEGGModelForOrganism (using HMMs)

27. carbamoyl-phosphate:N2-acetyl-L-ornithine carbamoyltransferase
   Carbamoyl phosphate + N-Acetylornithine ⇌ Orthophosphate + N-Acetyl-L-citrulline  (unknownCompartment1)
   Genes: WP_102279917.1 or WP_004729719.1 or WP_099165093.1
   Note: Included by getKEGGModelForOrganism (using HMMs)